Pathway: Cobalamin transport and metabolism - Mycobacterium canettii CIPT 140010059
KEGG pathway mce04980
Organism: Mycobacterium canettii CIPT 140010059 (Prokaryotes > Bacteria > Actinomycetota > Mycobacterium)
Genes are placed on KEGG's reference pathway by orthology. The organism may not use every step.
Only part of this genome's gene assignments is listed here.
Class: Organismal Systems > Digestive system

## Interactions and regulation (reference wiring, genes placed by orthology)
- Key: -> activation, -| inhibition, => induced expression, =| repressed expression, --- binding, -+- dissociation, ..> indirect effect, -/- lost interaction, ... state change.
- MCAN_13301 [MMAB] -> Cob(II)alamin (binding/association)
- Cobamide coenzyme -> mutA/mutB

## Genes
- metH (MCAN_21481): putative 5-methyltetrahydrofolate--homocystein methyltransferase MetH (methionine synthase, vitamin-B12 dependent isozyme) (MS) [K00548; EC 2.1.1.13]
- MCAN_13301: conserved hypothetical protein [K00798; EC 2.5.1.17]
- mutA (MCAN_15101): putative methylmalonyl-CoA mutase small subunit MUTA (MCM) [K01847; EC 5.4.99.2]
- mutB (MCAN_15111): putative methylmalonyl-CoA mutase large subunit MUTB (MCM) [K01847; EC 5.4.99.2]
